Energy Production and Conversion in an organism or community that the file does not name
Subsystem of SRR9222373.asm1 (Gibbons-Lab/2021_microbiome_course_data), a genome-scale metabolic model of an organism or community that the file does not name. It holds 3 reactions and 2 genes.
The model file names no subsystems; reactions are grouped by the subsystem or pathway that their identifiers have in BiGG, VMH, KEGG or MetaCyc, so a group may be only a fragment of its pathway.

1. Glyceraldehyde-3-phosphate dehydrogenase (NADP)
   3-Phospho-D-glyceroyl phosphate + Nicotinamide adenine dinucleotide phosphate - reduced + H+ -> Glyceraldehyde 3-phosphate + Nicotinamide adenine dinucleotide phosphate + Phosphate  (cytosol)
   Genes: k141_15_113

2. Phosphofructokinase (s7p)
   ATP + Sedoheptulose 7-phosphate -> ADP + Sedoheptulose 1,7-bisphosphate + H+  (cytosol)
   Genes: k141_23_139

3. Succinate dehydrogenase dehydrogenase (menaquinone 8 as acceptor)
   Flavin adenine dinucleotide oxidized + 2 H+ + Menaquinone 7 + Succinate -> Flavin adenine dinucleotide reduced + Fumarate + Menaquinol 7  (cytosol)

Genes: k141_15_113, k141_23_139